One subsystem of BiGGr 562_33462, a genome-scale metabolic model of Escherichia coli (genome 562.33462): 19 reactions and 25 genes.
The model file names no subsystems; reactions are grouped by the subsystem or pathway that their identifiers have in BiGG, VMH, KEGG or MetaCyc, so a group may be only a fragment of its pathway.

reaction | equation | compartment | EC | gene rule | PMID
succinyl-diaminopimelate desuccinylase | H2O + N-(3-carboxylatopropionyl)-LL-2,6-diaminopimelate(2-) => (2S,6S)-2,6-diaminopimelic acid dizwitterion + succinate(2-) | cytosol | 3.5.1.18 | BJEAFBPL_03515 | -
diaminopimelate epimerase | (2S,6S)-2,6-diaminopimelic acid dizwitterion <=> meso-2,6-diaminopimelic acid dizwitterion | cytosol | 5.1.1.7 | BJEAFBPL_00236 | -
diaminopimelate decarboxylase | meso-2,6-diaminopimelic acid dizwitterion + hydron => CO2 + L-lysinium(1+) | cytosol | 4.1.1.20 | BJEAFBPL_03874 | -
lysine 2,3-aminomutase | L-lysinium(1+) <=> (3S)-3,6-diammoniohexanoate | cytosol | 5.4.3.2 | BJEAFBPL_00608 | -
lysine decarboxylase | hydron + L-lysinium(1+) => cadaverine(2+) + CO2 | cytosol | 4.1.1.18 | BJEAFBPL_01076 or BJEAFBPL_00593 | -
homoserine kinase | ATP(4-) + L-homoserine => ADP(3-) + hydron + O-phosphonato-L-homoserine(2-) | cytosol | 2.7.1.39 | BJEAFBPL_00890 | -
aspartate kinase | L-aspartate(1-) + ATP(4-) <=> 4-phosphonato-L-aspartic acid(2-) + ADP(3-) | cytosol | 2.7.2.4 | BJEAFBPL_00889 or BJEAFBPL_00377 or BJEAFBPL_00475 | -
aspartate-semialdehyde dehydrogenase | L-aspartic acid 4-semialdehyde + NADP(3-) + phosphate <=> 4-phosphonato-L-aspartic acid(2-) + hydron + NADPH(4-) | cytosol | 1.2.1.11 | BJEAFBPL_04523 | -
dihydrodipicolinate reductase (NADPH) | (S)-2,3-dihydrodipicolinate(2-) + hydron + NADPH(4-) => NADP(3-) + (S)-2,3,4,5-tetrahydrodipicolinate(2-) | cytosol | 1.3.1.26 | BJEAFBPL_00919 | -
homoserine dehydrogenase (NADPH) | L-homoserine + NADP(3-) <=> L-aspartic acid 4-semialdehyde + hydron + NADPH(4-) | cytosol | 1.1.1.3 | BJEAFBPL_00377 or BJEAFBPL_00889 | -
dihydrodipicolinate synthase | L-aspartic acid 4-semialdehyde + pyruvate => (S)-2,3-dihydrodipicolinate(2-) + 2 H2O + hydron | cytosol | - | BJEAFBPL_03525 | -
L-allo-threonine dehydrogenase | L-allothreonine zwitterion + NADP(3-) <=> L-2-amino-3-oxobutanoic acid + hydron + NADPH(4-) | cytosol | 1.1.1.381 | BJEAFBPL_02436 | -
L-2-amino-3-oxobutanoate decarboxylation (spontaneous) | L-2-amino-3-oxobutanoic acid + hydron => ammonioacetone + CO2 | cytosol | 1.1.1.381 | none (spontaneous) | -
aminopropanol dehydrogenase reversible | ammonioacetone + hydron + NADH(2-) <=> (2R)-2-hydroxypropylammonium + NAD(1-) | cytosol | 1.1.1.75, 2.3.1.37 | BJEAFBPL_00382 | -
tetrahydrodipicolinate succinylase | H2O + succinyl-CoA(5-) + (S)-2,3,4,5-tetrahydrodipicolinate(2-) => coenzyme A(4-) + L-2-succinylamino-6-oxoheptanedioate(3-) | cytosol | 2.3.1.117 | BJEAFBPL_01054 | -
succinyldiaminopimelate transaminase | 2-oxoglutarate(2-) + N-(3-carboxylatopropionyl)-LL-2,6-diaminopimelate(2-) <=> L-glutamate(1-) + L-2-succinylamino-6-oxoheptanedioate(3-) | cytosol | 2.6.1.17 | BJEAFBPL_04448 or BJEAFBPL_02209 or BJEAFBPL_02638 or BJEAFBPL_03690 or BJEAFBPL_01811 | -
phospho-L-threonine phosphatase (periplasmic) | H2O + O-phosphonato-L-threonine(2-) => phosphate + L-threonine zwitterion | periplasm | 3.1.3 | BJEAFBPL_00511 or BJEAFBPL_01233 | -
L-allo-Threonine Aldolase | L-allothreonine zwitterion => acetaldehyde + glycine | cytosol | - | BJEAFBPL_03601 or BJEAFBPL_01773 | -
Threonine aldolase | L-threonine zwitterion => acetaldehyde + glycine | cytosol | 4.1.2.48, 4.1.2.5 | BJEAFBPL_03601 or BJEAFBPL_01773 | -

Subsystem: Threonine and Lysine Metabolism